Pathway: Biosynthesis of secondary metabolites - Acinetobacter baumannii AB0057 (part 3 of 3)
KEGG pathway abn01110
Organism: Acinetobacter baumannii AB0057 (Prokaryotes > Bacteria > other Gammaproteobacteria > Acinetobacter)
Derived from the reference map by orthology, which does not show that the pathway is active here.

Further reactions
Phosphatidylcholine <=> (9Z,12Z,15Z)-Octadecatrienoic acid. Phosphatidylcholine + H2O <=> 1-Acyl-sn-glycero-3-phosphocholine + (9Z,12Z,15Z)-Octadecatrienoic acid (R07859, EC 3.1.1.4). Catalysed by phospholipase A1/A2: AB57_2255.
Phosphatidylcholine <=> (9Z,12Z,15Z)-Octadecatrienoic acid. Phosphatidylcholine + H2O <=> 2-Acyl-sn-glycero-3-phosphocholine + (9Z,12Z,15Z)-Octadecatrienoic acid (R07860, EC 3.1.1.32). Catalysed by phospholipase A1/A2: AB57_2255.
Phosphatidylethanolamine <=> 1,2-Diacyl-sn-glycerol. Phosphatidylethanolamine + H2O <=> 1,2-Diacyl-sn-glycerol + Ethanolamine phosphate (R02052, EC 3.1.4.3). Catalysed by phospholipase C: AB57_0084, AB57_2376.
ADP <=> ATP. ATP + NDP <=> ADP + Nucleoside triphosphate (R00331, EC 2.7.4.6). Catalysed by nucleoside-diphosphate kinase: AB57_0600.
L-Glutamate 5-semialdehyde <=> L-Glutamyl 5-phosphate. L-Glutamate 5-semialdehyde + Orthophosphate + NADP+ <=> L-Glutamyl 5-phosphate + NADPH + H+ (R03313, EC 1.2.1.41). Catalysed by glutamate-5-semialdehyde dehydrogenase: AB57_0592.
N-Acetyl-L-glutamate 5-semialdehyde <=> N-Acetyl-L-glutamate 5-phosphate. N-Acetyl-L-glutamate 5-semialdehyde + Orthophosphate + NADP+ <=> N-Acetyl-L-glutamate 5-phosphate + NADPH + H+ (R03443, EC 1.2.1.38). Catalysed by N-acetyl-gamma-glutamyl-phosphate reductase: AB57_2247.
N-Methylputrescine <=> 1-Methylpyrrolinium. N-Methylputrescine + Oxygen + H+ <=> 1-Methylpyrrolinium + Hydrogen peroxide + Ammonia (R04027, EC 1.4.3.21). Catalysed by primary-amine oxidase: tynA.
sn-Glycerol 3-phosphate <=> Glycerone phosphate. sn-Glycerol 3-phosphate + NAD+ <=> Glycerone phosphate + NADH + H+ (R00842, EC 1.1.1.94). Catalysed by glycerol-3-phosphate dehydrogenase (NAD(P)+): AB57_2614.
sn-Glycerol 3-phosphate <=> Glycerone phosphate. sn-Glycerol 3-phosphate + NADP+ <=> Glycerone phosphate + NADPH + H+ (R00844, EC 1.1.1.94). Catalysed by glycerol-3-phosphate dehydrogenase (NAD(P)+): AB57_2614.
sn-Glycerol 3-phosphate <=> Glycerone phosphate. sn-Glycerol 3-phosphate + FAD <=> Glycerone phosphate + FADH2 (R00848, EC 1.1.5.3). Catalysed by glycerol-3-phosphate dehydrogenase: AB57_3086.
sn-Glycerol 3-phosphate <=> 1-Acyl-sn-glycerol 3-phosphate. sn-Glycerol 3-phosphate + Acyl-CoA <=> 1-Acyl-sn-glycerol 3-phosphate + CoA (R00851, EC 2.3.1.15). Catalysed by glycerol-3-phosphate O-acyltransferase: AB57_3541.
D-Ribulose 5-phosphate <=> D-Xylulose 5-phosphate (R01529, EC 5.1.3.1). Catalysed by ribulose-phosphate 3-epimerase: AB57_0753.
2-Polyprenyl-6-methoxyphenol <=> 2-Polyprenyl-6-methoxy-1,4-benzoquinone. 2-Polyprenyl-6-methoxyphenol + Oxygen <=> 2-Polyprenyl-6-methoxy-1,4-benzoquinone + H2O (R08773, EC 1.14.13.-). Catalysed by 2-octaprenyl-6-methoxyphenol hydroxylase: AB57_1120.
2-Polyprenyl-6-methoxy-1,4-benzoquinone <=> 2-Polyprenyl-3-methyl-6-methoxy-1,4-benzoquinone. 2-Polyprenyl-6-methoxy-1,4-benzoquinone + S-Adenosyl-L-methionine <=> 2-Polyprenyl-3-methyl-6-methoxy-1,4-benzoquinone + S-Adenosyl-L-homocysteine (R08774). Catalysed by demethylmenaquinone methyltransferase / 2-methoxy-6-polyprenyl-1,4-benzoquinol methylase: AB57_0429.
2-Polyprenyl-3-methyl-6-methoxy-1,4-benzoquinone <=> 2-Polyprenyl-3-methyl-5-hydroxy-6-methoxy-1,4-benzoquinone. 2-Polyprenyl-3-methyl-6-methoxy-1,4-benzoquinone + Reduced acceptor + Oxygen <=> 2-Polyprenyl-3-methyl-5-hydroxy-6-methoxy-1,4-benzoquinone + Acceptor + H2O (R08775, EC 1.14.13.-). Catalysed by 3-demethoxyubiquinol 3-hydroxylase: AB57_2467.
D-Fructose 1,6-bisphosphate <=> Glycerone phosphate + D-Glyceraldehyde 3-phosphate (R01068, EC 4.1.2.13). Catalysed by fructose-bisphosphate aldolase, class II: AB57_1789.
D-Glyceraldehyde 3-phosphate <=> Glycerone phosphate (R01015, EC 5.3.1.1). Catalysed by triosephosphate isomerase (TIM): AB57_0411.
D-Glyceraldehyde 3-phosphate <=> 3-Phospho-D-glyceroyl phosphate. D-Glyceraldehyde 3-phosphate + Orthophosphate + NAD+ <=> 3-Phospho-D-glyceroyl phosphate + NADH + H+ (R01061, EC 1.2.1.12). Catalysed by glyceraldehyde 3-phosphate dehydrogenase (phosphorylating): AB57_1312, AB57_2944.
D-Glyceraldehyde 3-phosphate + D-Fructose 6-phosphate <=> D-Erythrose 4-phosphate + D-Xylulose 5-phosphate. D-Fructose 6-phosphate + D-Glyceraldehyde 3-phosphate <=> D-Erythrose 4-phosphate + D-Xylulose 5-phosphate (R01067, EC 2.2.1.1). Catalysed by transketolase: AB57_1046, AB57_1047, AB57_1762.
D-Glyceraldehyde 3-phosphate + Sedoheptulose 7-phosphate <=> D-Xylulose 5-phosphate + D-Ribose 5-phosphate. Sedoheptulose 7-phosphate + D-Glyceraldehyde 3-phosphate <=> D-Ribose 5-phosphate + D-Xylulose 5-phosphate (R01641, EC 2.2.1.1). Catalysed by transketolase: AB57_1046, AB57_1047, AB57_1762.
D-Ribose 5-phosphate <=> 5-Phospho-alpha-D-ribose 1-diphosphate. ATP + D-Ribose 5-phosphate <=> AMP + 5-Phospho-alpha-D-ribose 1-diphosphate (R01049, EC 2.7.6.1). Catalysed by ribose-phosphate pyrophosphokinase: AB57_0882, AB57_2115.
D-Ribose 5-phosphate <=> D-Ribulose 5-phosphate (R01056, EC 5.3.1.6). Catalysed by ribose 5-phosphate isomerase A: AB57_2251.
D-Glyceraldehyde 3-phosphate + Sedoheptulose 7-phosphate <=> D-Erythrose 4-phosphate + D-Fructose 6-phosphate. Sedoheptulose 7-phosphate + D-Glyceraldehyde 3-phosphate <=> D-Erythrose 4-phosphate + D-Fructose 6-phosphate (R08575, EC 2.2.1.2). Catalysed by transaldolase: AB57_2386.
D-Fructose 6-phosphate <=> D-Fructose 1,6-bisphosphate. D-Fructose 1,6-bisphosphate + H2O <=> D-Fructose 6-phosphate + Orthophosphate (R00762, EC 3.1.3.11). Catalysed by fructose-1,6-bisphosphatase I: AB57_3005.
2-Oxoadipate <=> Glutaryl-CoA. 2-Oxoadipate + CoA + NAD+ <=> Glutaryl-CoA + CO2 + NADH + H+ (R01933, EC 1.2.1.-). Catalysed by dihydrolipoyl dehydrogenase: AB57_1931, AB57_3124, AB57_3436; 2-oxoglutarate dehydrogenase E2 component (dihydrolipoamide succinyltransferase): AB57_3125.
Glutaryl-CoA <=> Crotonoyl-CoA. Glutaryl-CoA + Electron-transferring flavoprotein <=> Crotonoyl-CoA + Reduced electron-transferring flavoprotein + CO2 (R02488, EC 1.3.8.6). Catalysed by glutaryl-CoA dehydrogenase: AB57_0766.
Indole <=> L-Tryptophan. L-Serine + Indole <=> L-Tryptophan + H2O (R00674, EC 4.2.1.20). Catalysed by tryptophan synthase alpha chain: AB57_3373; tryptophan synthase beta chain: AB57_1921, AB57_3379.
Shikimate <=> 3-Dehydroshikimate. Shikimate + PQQ <=> 3-Dehydroshikimate + PQQH2 (R02415, EC 1.1.5.8). Catalysed by quinate dehydrogenase (quinone): AB57_2214.
Urea <=> Urea-1-carboxylate. ATP + Urea + HCO3- <=> ADP + Orthophosphate + Urea-1-carboxylate (R00774, EC 6.3.4.6). Catalysed by urea/guanidine carboxylase: AB57_05465.
Urea-1-carboxylate <=> CO2. Urea-1-carboxylate + H2O <=> 2 CO2 + 2 Ammonia (R00005, EC 3.5.1.54). Catalysed by allophanate hydrolase: AB57_1472.
Propanoyl-CoA <=> (S)-Methylmalonyl-CoA. ATP + Propanoyl-CoA + HCO3- <=> ADP + Orthophosphate + (S)-Methylmalonyl-CoA (R01859, EC 6.4.1.3). Catalysed by acetyl-CoA/propionyl-CoA/long-chain acyl-CoA carboxylase, biotin carboxylase, biotin carboxyl carrier protein: AB57_1456.
Prephenate <=> 3-(4-Hydroxyphenyl)pyruvate. Prephenate + NAD+ <=> 3-(4-Hydroxyphenyl)pyruvate + CO2 + NADH + H+ (R01728, EC 1.3.1.12). Catalysed by cyclohexadieny/prephenate dehydrogenase / 3-phosphoshikimate 1-carboxyvinyltransferase: AB57_2630.
Isocitrate <=> Oxalosuccinate. Isocitrate + NADP+ <=> Oxalosuccinate + NADPH + H+ (R01899, EC 1.1.1.42). Catalysed by isocitrate dehydrogenase: AB57_2919, AB57_2921.
Oxalosuccinate <=> 2-Oxoglutarate. Oxalosuccinate <=> 2-Oxoglutarate + CO2 (R00268, EC 1.1.1.42). Catalysed by isocitrate dehydrogenase: AB57_2919, AB57_2921.
(S)-Malate <=> Oxaloacetate. (S)-Malate + Quinone <=> Oxaloacetate + Hydroquinone (R00361, EC 1.1.5.4). Catalysed by malate dehydrogenase (quinone): AB57_1001.
(S)-Malate <=> Fumarate. (S)-Malate <=> Fumarate + H2O (R01082, EC 4.2.1.2). Catalysed by fumarate hydratase, class I: AB57_0584; fumarate hydratase, class II: AB57_2334.
D-Glucose 1-phosphate <=> alpha-D-Glucose 6-phosphate (R00959, EC 5.4.2.2). Catalysed by phosphomannomutase / phosphoglucomutase: AB57_0935.
alpha-D-Glucose 6-phosphate <=> beta-D-Glucose 6-phosphate (R02739, EC 5.3.1.9). Catalysed by glucose-6-phosphate isomerase: gpi (AB57_06160).
D-Glucono-1,5-lactone 6-phosphate <=> 6-Phospho-D-gluconate. D-Glucono-1,5-lactone 6-phosphate + H2O <=> 6-Phospho-D-gluconate (R02035, EC 3.1.1.31). Catalysed by 6-phosphogluconolactonase: AB57_2373.
alpha-D-Glucose 6-phosphate <=> beta-D-Fructose 6-phosphate (R02740, EC 5.3.1.9). Catalysed by glucose-6-phosphate isomerase: gpi.
alpha-D-Glucose 6-phosphate <=> D-Fructose 6-phosphate (R13199, EC 5.3.1.9). Catalysed by glucose-6-phosphate isomerase: gpi.
D-Glucose 1-phosphate <=> D-Glucose 6-phosphate (R08639, EC 5.4.2.2). Catalysed by phosphomannomutase / phosphoglucomutase: AB57_0935.
D-Gluconic acid <=> 6-Phospho-D-gluconate. ATP + D-Gluconic acid <=> ADP + 6-Phospho-D-gluconate (R01737, EC 2.7.1.12). Catalysed by gluconokinase: AB57_0590.
D-Glucose <=> D-Glucono-1,5-lactone. D-Glucose + Ubiquinone <=> D-Glucono-1,5-lactone + Ubiquinol (R06620, EC 1.1.5.2). Catalysed by quinoprotein glucose dehydrogenase: gdhB (AB57_06500), AB57_2150, AB57_3351.
D-Glucose 6-phosphate <=> D-Fructose 6-phosphate (R00771, EC 5.3.1.9). Catalysed by glucose-6-phosphate isomerase: gpi.
1D-myo-Inositol 3-phosphate <=> myo-Inositol. 1D-myo-Inositol 3-phosphate + H2O <=> myo-Inositol + Orthophosphate (R01187, EC 3.1.3.25). Catalysed by myo-inositol-1(or 4)-monophosphatase: AB57_3557.
L-Homoserine <=> O-Succinyl-L-homoserine. Succinyl-CoA + L-Homoserine <=> CoA + O-Succinyl-L-homoserine (R01777, EC 2.3.1.46). Catalysed by homoserine O-acetyltransferase/O-succinyltransferase: AB57_0575.
Succinate <=> Succinyl-CoA. ATP + Succinate + CoA <=> ADP + Orthophosphate + Succinyl-CoA (R00405, EC 6.2.1.5). Catalysed by succinyl-CoA synthetase alpha subunit: AB57_3122; succinyl-CoA synthetase beta subunit: AB57_3123.
Succinate <=> Fumarate. Quinone + Succinate <=> Hydroquinone + Fumarate (R02164, EC 1.3.5.1). Catalysed by succinate dehydrogenase flavoprotein subunit: AB57_3129; succinate dehydrogenase iron-sulfur subunit: sdhB (AB57_3128); succinate dehydrogenase cytochrome b subunit: AB57_3131; succinate dehydrogenase membrane anchor subunit: AB57_3130.
Succinate <=> Succinyl-CoA. Succinyl-CoA + Acetate <=> Acetyl-CoA + Succinate (R10343, EC 2.8.3.18). Catalysed by succinyl-CoA:acetate CoA-transferase: AB57_3679.
L-Threonine <=> 2-Oxobutanoate. L-Threonine <=> 2-Oxobutanoate + Ammonia (R00996, EC 4.3.1.19). Catalysed by threonine dehydratase: AB57_2252, AB57_3292.
beta-Citronellol <=> (R)-(+)-Citronellal. beta-Citronellol + NAD+ <=> (R)-(+)-Citronellal + NADH + H+ (R10125, EC 1.1.1.-). Catalysed by citronellol/citronellal dehydrogenase: AB57_3460.
Penicillin <=> 6-Aminopenicillanate. Penicillin + H2O <=> Carboxylate + 6-Aminopenicillanate (R02170, EC 3.5.1.11). Catalysed by penicillin G amidase: AB57_2186.
Fe-coproporphyrin III <=> Coproporphyrin III. Fe-coproporphyrin III + 2 H+ <=> Coproporphyrin III + Fe2+ (R11329, EC 4.99.1.9). Catalysed by protoporphyrin/coproporphyrin ferrochelatase: AB57_0460.
Aminofructose 6-phosphate <=> Iminoerythrose 4-phosphate. Aminofructose 6-phosphate + D-Ribose 5-phosphate <=> Iminoerythrose 4-phosphate + Sedoheptulose 7-phosphate (R06590, EC 2.2.1.1). Catalysed by transketolase: AB57_1046, AB57_1047, AB57_1762.
Cadaverine <=> 5-Aminopentanal. Cadaverine + H2O + Oxygen <=> 5-Aminopentanal + Ammonia + Hydrogen peroxide (R06740, EC 1.4.3.21). Catalysed by primary-amine oxidase: tynA.
AMP <=> ADP. ATP + AMP <=> 2 ADP (R00127, EC 2.7.4.3). Catalysed by adenylate kinase: AB57_1103.
IMP <=> 1-(5'-Phosphoribosyl)-5-formamido-4-imidazolecarboxamide. IMP + H2O <=> 1-(5'-Phosphoribosyl)-5-formamido-4-imidazolecarboxamide (R01127, EC 3.5.4.10). Catalysed by phosphoribosylaminoimidazolecarboxamide formyltransferase / IMP cyclohydrolase: AB57_2525.
IMP <=> Xanthosine 5'-phosphate. IMP + NAD+ + H2O <=> Xanthosine 5'-phosphate + NADH + H+ (R01130, EC 1.1.1.205). Catalysed by IMP dehydrogenase: AB57_3770.
Xanthosine 5'-phosphate <=> Xanthine. Xanthosine 5'-phosphate + Diphosphate <=> Xanthine + 5-Phospho-alpha-D-ribose 1-diphosphate (R02142, EC 2.4.2.22, 2.4.2.8). Catalysed by hypoxanthine phosphoribosyltransferase: AB57_0031; xanthine phosphoribosyltransferase: AB57_3483.
Xanthosine 5'-phosphate <=> Xanthosine. Xanthosine 5'-phosphate + H2O <=> Xanthosine + Orthophosphate (R02719, EC 3.1.3.5). Catalysed by 5'-nucleotidase: AB57_1986; 5'/3'-nucleotidase: AB57_2860.
Xanthosine <=> Xanthine. Xanthosine + Orthophosphate <=> Xanthine + alpha-D-Ribose 1-phosphate (R02297, EC 2.4.2.1). Catalysed by purine/pyrimidine-nucleoside phosphorylase: AB57_0404.
L-Asparagine <=> L-Aspartate. L-Asparagine + H2O <=> L-Aspartate + Ammonia (R00485, EC 3.5.1.1, 3.5.1.38). Catalysed by L-asparaginase: AB57_0503; glutamin-(asparagin-)ase: AB57_1697.
Sulfate <=> Adenylyl sulfate. ATP + Sulfate <=> Diphosphate + Adenylyl sulfate (R00529, EC 2.7.7.4). Catalysed by sulfate adenylyltransferase subunit 1: AB57_1081; sulfate adenylyltransferase subunit 2: AB57_1080.
Ethanol <=> Acetaldehyde. Ethanol + NADP+ <=> Acetaldehyde + NADPH + H+ (R00746, EC 1.1.1.2). Catalysed by alcohol/geraniol dehydrogenase (NADP+): AB57_3891.
Ethanol <=> Acetaldehyde. Ethanol + NAD+ <=> Acetaldehyde + NADH + H+ (R00754, EC 1.1.1.1). Catalysed by alcohol dehydrogenase: AB57_2374, AB57_3141; S-(hydroxymethyl)glutathione dehydrogenase / alcohol dehydrogenase: AB57_2002; alcohol dehydrogenase: AB57_2430.
5-Phosphoribosylamine <=> 5-Phospho-alpha-D-ribose 1-diphosphate. 5-Phosphoribosylamine + Diphosphate + L-Glutamate <=> L-Glutamine + 5-Phospho-alpha-D-ribose 1-diphosphate + H2O (R01072, EC 2.4.2.14). Catalysed by amidophosphoribosyltransferase: AB57_2607.
L-Leucine <=> 4-Methyl-2-oxopentanoate. L-Leucine + 2-Oxoglutarate <=> 4-Methyl-2-oxopentanoate + L-Glutamate (R01090, EC 2.6.1.42). Catalysed by branched-chain amino acid aminotransferase: AB57_3409.
Butanoyl-CoA <=> Crotonoyl-CoA. Butanoyl-CoA + FAD <=> FADH2 + Crotonoyl-CoA (R01175, EC 1.3.8.1, 1.3.8.7). Catalysed by butyryl-CoA dehydrogenase: AB57_0147; acyl-CoA dehydrogenase: AB57_1192, AB57_1864, AB57_2207, AB57_3464.
alpha-D-Glucose <=> beta-D-Glucose (R01602, EC 5.1.3.3). Catalysed by aldose 1-epimerase: AB57_1041.
Apo-[acyl-carrier protein] <=> Acyl-carrier protein. CoA + Apo-[acyl-carrier protein] <=> Adenosine 3',5'-bisphosphate + Acyl-carrier protein (R01625, EC 2.7.8.7). Catalysed by enterobactin synthetase component D / holo-[acyl-carrier protein] synthase: AB57_2803.
(S)-3-Hydroxybutanoyl-CoA <=> Acetoacetyl-CoA. (S)-3-Hydroxybutanoyl-CoA + NAD+ <=> Acetoacetyl-CoA + NADH + H+ (R01975, EC 1.1.1.35). Catalysed by 3-hydroxyacyl-CoA dehydrogenase / enoyl-CoA hydratase / 3-hydroxybutyryl-CoA epimerase: AB57_3357; 3-hydroxyacyl-CoA dehydrogenase / enoyl-CoA hydratase / 3-hydroxybutyryl-CoA epimerase / enoyl-CoA isomerase: AB57_0387.
N-Acetylornithine <=> N-Acetyl-L-glutamate 5-semialdehyde. N-Acetylornithine + 2-Oxoglutarate <=> N-Acetyl-L-glutamate 5-semialdehyde + L-Glutamate (R02283, EC 2.6.1.11). Catalysed by acetylornithine/N-succinyldiaminopimelate aminotransferase: AB57_2274.
Long-chain aldehyde <=> Long-chain acyl-CoA. Long-chain aldehyde + CoA + NADP+ <=> Long-chain acyl-CoA + NADPH + H+ (R02620, EC 1.2.1.-). Catalysed by fatty acyl-CoA reductase: AB57_3674.
Long-chain alcohol <=> Wax ester. Long-chain acyl-CoA + Long-chain alcohol <=> CoA + Wax ester (R13459, EC 2.3.1.75). Catalysed by wax synthase / diacylglycerol O-acyltransferase: AB57_3277.
(R,R)-Butane-2,3-diol <=> (R)-Acetoin. (R,R)-Butane-2,3-diol + NAD+ <=> (R)-Acetoin + NADH + H+ (R02946, EC 1.1.1.4). Catalysed by (R,R)-butanediol dehydrogenase / meso-butanediol dehydrogenase / diacetyl reductase: AB57_1933; meso-butanediol dehydrogenase / (S,S)-butanediol dehydrogenase / diacetyl reductase: AB57_1932.
(S)-3-Hydroxybutanoyl-CoA <=> Crotonoyl-CoA. (S)-3-Hydroxybutanoyl-CoA <=> Crotonoyl-CoA + H2O (R03026, EC 4.2.1.17). Catalysed by enoyl-CoA hydratase: AB57_0148, AB57_1524, AB57_1585; 3-hydroxyacyl-CoA dehydrogenase / enoyl-CoA hydratase / 3-hydroxybutyryl-CoA epimerase: AB57_3357; 3-hydroxyacyl-CoA dehydrogenase / enoyl-CoA hydratase / 3-hydroxybutyryl-CoA epimerase / enoyl-CoA isomerase: AB57_0387.
(S)-2-Methylbutanoyl-CoA <=> 2-Methylbut-2-enoyl-CoA. (S)-2-Methylbutanoyl-CoA + Acceptor <=> 2-Methylbut-2-enoyl-CoA + Reduced acceptor (R03172, EC 1.3.8.1, 1.3.8.7). Catalysed by butyryl-CoA dehydrogenase: AB57_0147; acyl-CoA dehydrogenase: AB57_1192, AB57_1864, AB57_2207, AB57_3464.
(S,S)-Butane-2,3-diol <=> (S)-Acetoin. (S,S)-Butane-2,3-diol + NAD+ <=> (S)-Acetoin + NADH + H+ (R03707, EC 1.1.1.76). Catalysed by meso-butanediol dehydrogenase / (S,S)-butanediol dehydrogenase / diacetyl reductase: AB57_1932.
5-Phosphoribosylamine <=> 5'-Phosphoribosylglycinamide. ATP + 5-Phosphoribosylamine + Glycine <=> ADP + Orthophosphate + 5'-Phosphoribosylglycinamide (R04144, EC 6.3.4.13). Catalysed by phosphoribosylamine---glycine ligase: AB57_2526.
5'-Phosphoribosylglycinamide <=> 5'-Phosphoribosyl-N-formylglycinamide. 10-Formyltetrahydrofolate + 5'-Phosphoribosylglycinamide <=> Tetrahydrofolate + 5'-Phosphoribosyl-N-formylglycinamide (R04325, EC 2.1.2.2). Catalysed by phosphoribosylglycinamide formyltransferase 1: AB57_3015.
5'-Phosphoribosyl-N-formylglycinamide <=> 2-(Formamido)-N1-(5'-phosphoribosyl)acetamidine. ATP + 5'-Phosphoribosyl-N-formylglycinamide + L-Glutamine + H2O <=> ADP + Orthophosphate + 2-(Formamido)-N1-(5'-phosphoribosyl)acetamidine + L-Glutamate (R04463, EC 6.3.5.3). Catalysed by phosphoribosylformylglycinamidine synthase: AB57_2992.
2-(Formamido)-N1-(5'-phosphoribosyl)acetamidine <=> Aminoimidazole ribotide. ATP + 2-(Formamido)-N1-(5'-phosphoribosyl)acetamidine <=> ADP + Orthophosphate + Aminoimidazole ribotide (R04208, EC 6.3.3.1). Catalysed by phosphoribosylformylglycinamidine cyclo-ligase: AB57_3014.
Aminoimidazole ribotide <=> 5-Carboxyamino-1-(5-phospho-D-ribosyl)imidazole. ATP + Aminoimidazole ribotide + HCO3- <=> ADP + Orthophosphate + 5-Carboxyamino-1-(5-phospho-D-ribosyl)imidazole (R07404, EC 6.3.4.18). Catalysed by 5-(carboxyamino)imidazole ribonucleotide synthase: AB57_0043.
5-Carboxyamino-1-(5-phospho-D-ribosyl)imidazole <=> 1-(5-Phospho-D-ribosyl)-5-amino-4-imidazolecarboxylate (R07405, EC 5.4.99.18). Catalysed by 5-(carboxyamino)imidazole ribonucleotide mutase: AB57_0042.
1-(5-Phospho-D-ribosyl)-5-amino-4-imidazolecarboxylate <=> 1-(5'-Phosphoribosyl)-5-amino-4-(N-succinocarboxamide)-imidazole. ATP + 1-(5-Phospho-D-ribosyl)-5-amino-4-imidazolecarboxylate + L-Aspartate <=> ADP + Orthophosphate + 1-(5'-Phosphoribosyl)-5-amino-4-(N-succinocarboxamide)-imidazole (R04591, EC 6.3.2.6). Catalysed by phosphoribosylaminoimidazole-succinocarboxamide synthase: AB57_3878.
1-(5'-Phosphoribosyl)-5-amino-4-(N-succinocarboxamide)-imidazole <=> 1-(5'-Phosphoribosyl)-5-amino-4-imidazolecarboxamide. 1-(5'-Phosphoribosyl)-5-amino-4-(N-succinocarboxamide)-imidazole <=> Fumarate + 1-(5'-Phosphoribosyl)-5-amino-4-imidazolecarboxamide (R04559, EC 4.3.2.2). Catalysed by adenylosuccinate lyase: AB57_2868.
1-(5'-Phosphoribosyl)-5-amino-4-imidazolecarboxamide <=> 1-(5'-Phosphoribosyl)-5-formamido-4-imidazolecarboxamide. 10-Formyltetrahydrofolate + 1-(5'-Phosphoribosyl)-5-amino-4-imidazolecarboxamide <=> Tetrahydrofolate + 1-(5'-Phosphoribosyl)-5-formamido-4-imidazolecarboxamide (R04560, EC 2.1.2.3). Catalysed by phosphoribosylaminoimidazolecarboxamide formyltransferase / IMP cyclohydrolase: AB57_2525.
5'-Phosphoribosylglycinamide <=> 5'-Phosphoribosyl-N-formylglycinamide. Formate + ATP + 5'-Phosphoribosylglycinamide <=> ADP + Orthophosphate + 5'-Phosphoribosyl-N-formylglycinamide (R06974, EC 6.3.1.21). Catalysed by phosphoribosylglycinamide formyltransferase 2: AB57_1706.
(2S,3S)-3-Hydroxy-2-methylbutanoyl-CoA <=> 2-Methylacetoacetyl-CoA. (2S,3S)-3-Hydroxy-2-methylbutanoyl-CoA + NAD+ <=> 2-Methylacetoacetyl-CoA + NADH + H+ (R04203, EC 1.1.1.35). Catalysed by 3-hydroxyacyl-CoA dehydrogenase / enoyl-CoA hydratase / 3-hydroxybutyryl-CoA epimerase: AB57_3357; 3-hydroxyacyl-CoA dehydrogenase / enoyl-CoA hydratase / 3-hydroxybutyryl-CoA epimerase / enoyl-CoA isomerase: AB57_0387.
(2S,3S)-3-Hydroxy-2-methylbutanoyl-CoA <=> 2-Methylbut-2-enoyl-CoA. (2S,3S)-3-Hydroxy-2-methylbutanoyl-CoA <=> 2-Methylbut-2-enoyl-CoA + H2O (R04204, EC 4.2.1.17). Catalysed by enoyl-CoA hydratase: AB57_0148, AB57_1524, AB57_1585; 3-hydroxyacyl-CoA dehydrogenase / enoyl-CoA hydratase / 3-hydroxybutyryl-CoA epimerase: AB57_3357; 3-hydroxyacyl-CoA dehydrogenase / enoyl-CoA hydratase / 3-hydroxybutyryl-CoA epimerase / enoyl-CoA isomerase: AB57_0387.
2-Octaprenyl-6-methoxy-1,4-benzoquinone <=> 2-Octaprenyl-3-methyl-6-methoxy-1,4-benzoquinone. 2-Octaprenyl-6-methoxy-1,4-benzoquinone + S-Adenosyl-L-methionine <=> 2-Octaprenyl-3-methyl-6-methoxy-1,4-benzoquinone + S-Adenosyl-L-homocysteine (R04990). Catalysed by demethylmenaquinone methyltransferase / 2-methoxy-6-polyprenyl-1,4-benzoquinol methylase: AB57_0429.
2-Octaprenyl-3-methyl-5-hydroxy-6-methoxy-1,4-benzoquinone <=> Ubiquinone-8. 2-Octaprenyl-3-methyl-5-hydroxy-6-methoxy-1,4-benzoquinone + S-Adenosyl-L-methionine <=> Ubiquinone-8 + S-Adenosyl-L-homocysteine (R05614, EC 2.1.1.64). Catalysed by 2-polyprenyl-6-hydroxyphenyl methylase / 3-demethylubiquinone-9 3-methyltransferase: AB57_0076.
meso-2,3-Butanediol <=> (S)-Acetoin. meso-2,3-Butanediol + NAD+ <=> (S)-Acetoin + NADH + H+ (R10504, EC 1.1.1.-). Catalysed by (R,R)-butanediol dehydrogenase / meso-butanediol dehydrogenase / diacetyl reductase: AB57_1933.
meso-2,3-Butanediol <=> (R)-Acetoin. meso-2,3-Butanediol + NAD+ <=> (R)-Acetoin + NADH + H+ (R10505, EC 1.1.1.-). Catalysed by meso-butanediol dehydrogenase / (S,S)-butanediol dehydrogenase / diacetyl reductase: AB57_1932.
Very-long-chain acyl-CoA <=> Very-long-chain alpha-carboxyacyl-CoA. ATP + Very-long-chain acyl-CoA + HCO3- <=> ADP + Orthophosphate + Very-long-chain alpha-carboxyacyl-CoA (R13256, EC 6.4.1.-). Catalysed by acetyl-CoA/propionyl-CoA/long-chain acyl-CoA carboxylase, biotin carboxylase, biotin carboxyl carrier protein: AB57_1456.
UDP-glucose <=> D-Glucose 1-phosphate. UTP + D-Glucose 1-phosphate <=> Diphosphate + UDP-glucose (R00289, EC 2.7.7.9). Catalysed by UTP--glucose-1-phosphate uridylyltransferase: galU (AB57_06150).
UDP-glucose <=> alpha,alpha'-Trehalose 6-phosphate. UDP-glucose + alpha-D-Glucose 6-phosphate <=> UDP + alpha,alpha'-Trehalose 6-phosphate (R02737, EC 2.4.1.15). Catalysed by trehalose 6-phosphate synthase: AB57_0854.
alpha,alpha'-Trehalose 6-phosphate <=> alpha,alpha-Trehalose. alpha,alpha'-Trehalose 6-phosphate + H2O <=> alpha,alpha-Trehalose + Orthophosphate (R02778, EC 3.1.3.12). Catalysed by trehalose 6-phosphate phosphatase: AB57_0855.
Enzyme N6-(dihydrolipoyl)lysine + NAD+ <=> Enzyme N6-(lipoyl)lysine + NADH + H+ (R07618, EC 1.8.1.4). Catalysed by dihydrolipoyl dehydrogenase: AB57_1931, AB57_3124, AB57_3436.

Modules complete in this genome
Valine/isoleucine biosynthesis, pyruvate => valine / 2-oxobutanoate => isoleucine (M00019)
Cysteine biosynthesis, serine => cysteine (M00021)
Shikimate pathway, phosphoenolpyruvate + erythrose-4P => chorismate (M00022)
Tryptophan biosynthesis, chorismate => tryptophan (M00023)
Phenylalanine biosynthesis, chorismate => phenylpyruvate => phenylalanine (M00024)
Histidine biosynthesis, PRPP => histidine (M00026)
Tyrosine biosynthesis, chorismate => arogenate => tyrosine (M00040)
Glyoxylate cycle (M00012)
Threonine biosynthesis, aspartate => homoserine => threonine (M00018)
Heme biosynthesis, plants and bacteria, glutamate => heme (M00121)
Leucine biosynthesis, 2-oxoisovalerate => 2-oxoisocaproate (M00432)
Siroheme biosynthesis, glutamyl-tRNA => siroheme (M00846)

Related pathways
Glycolysis / Gluconeogenesis; Citrate cycle (TCA cycle); Pentose phosphate pathway; Ascorbate and aldarate metabolism; Ubiquinone and other terpenoid-quinone biosynthesis; Arginine biosynthesis; Purine metabolism; Alanine, aspartate and glutamate metabolism; Glycine, serine and threonine metabolism; Monobactam biosynthesis; Cysteine and methionine metabolism; Valine, leucine and isoleucine degradation; Valine, leucine and isoleucine biosynthesis; Lysine biosynthesis; Carbapenem biosynthesis; Histidine metabolism; Tryptophan metabolism; Phenylalanine, tyrosine and tryptophan biosynthesis; Novobiocin biosynthesis; Phosphonate and phosphinate metabolism; Cyanoamino acid metabolism; Starch and sucrose metabolism; Streptomycin biosynthesis; Glycerophospholipid metabolism; alpha-Linolenic acid metabolism; Glyoxylate and dicarboxylate metabolism; Butanoate metabolism; Riboflavin metabolism; Pantothenate and CoA biosynthesis; Porphyrin metabolism; Terpenoid backbone biosynthesis; Biosynthesis of various alkaloids; Biosynthesis of various other secondary metabolites; Biosynthesis of various plant secondary metabolites; Biosynthesis of siderophore group nonribosomal peptides
